Pathway: Metabolic pathways - Cronobacter dublinensis (part 7 of 9)
KEGG pathway cdm01100
Organism: Cronobacter dublinensis (Prokaryotes > Bacteria > Enterobacteria > Cronobacter)
Derived from the reference map by orthology, which does not show that the pathway is active here.

## Further reactions
(9Z,12Z,15Z)-Octadecatrienoic acid <=> Phosphatidylcholine. Phosphatidylcholine + H2O <=> 1-Acyl-sn-glycero-3-phosphocholine + (9Z,12Z,15Z)-Octadecatrienoic acid (R07859, EC 3.1.1.4). Catalysed by phospholipase A1/A2: AFK67_01410.
(9Z,12Z,15Z)-Octadecatrienoic acid <=> Phosphatidylcholine. Phosphatidylcholine + H2O <=> 2-Acyl-sn-glycero-3-phosphocholine + (9Z,12Z,15Z)-Octadecatrienoic acid (R07860, EC 3.1.1.32). Catalysed by phospholipase A1/A2: AFK67_01410.
D-Phenylalanine <=> Phenylpyruvate. D-Phenylalanine + H2O + Quinone <=> Phenylpyruvate + Ammonia + Hydroquinone (R01374, EC 1.4.5.1). Catalysed by D-amino-acid dehydrogenase: AFK67_11565.
L-Phenylalanine <=> N-Acetyl-L-phenylalanine. Acetyl-CoA + L-Phenylalanine <=> CoA + N-Acetyl-L-phenylalanine (R00693, EC 2.3.1.53). Catalysed by L-phenylalanine/L-methionine N-acetyltransferase: AFK67_19330.
L-Phenylalanine <=> 2-Phenylacetamide. L-Phenylalanine + Oxygen <=> 2-Phenylacetamide + CO2 (R00698, EC 1.11.1.21). Catalysed by catalase-peroxidase: AFK67_17175.
Mandelonitrile <=> Prunasin. Prunasin + H2O <=> Mandelonitrile + D-Glucose (R02558, EC 3.2.1.21). Catalysed by beta-glucosidase: AFK67_13460.
Prunasin <=> Amygdalin. Prunasin + D-Glucose <=> Amygdalin + H2O (R02985, EC 3.2.1.21). Catalysed by beta-glucosidase: AFK67_13460.
Quercetin <=> Isoquercitrin. Isoquercitrin + H2O <=> Quercetin + beta-D-Glucose (R13065, EC 3.2.1.21). Catalysed by beta-glucosidase: AFK67_13460.
4-Coumaryl alcohol <=> p-Hydroxyphenyl lignin (R04007, EC 1.11.1.21). Catalysed by catalase-peroxidase: AFK67_17175.
Coniferyl alcohol <=> Guaiacyl lignin (R02596, EC 1.11.1.21). Catalysed by catalase-peroxidase: AFK67_17175.
Sinapyl alcohol <=> Syringyl lignin (R03919, EC 1.11.1.21). Catalysed by catalase-peroxidase: AFK67_17175.
Itaconate <=> Itaconyl-CoA. ATP + Itaconate + CoA <=> ADP + Orthophosphate + Itaconyl-CoA (R02404, EC 6.2.1.5). Catalysed by succinyl-CoA synthetase alpha subunit: AFK67_06350; succinyl-CoA synthetase beta subunit: sucC.
Glycerone phosphate <=> Methylglyoxal. Glycerone phosphate <=> Methylglyoxal + Orthophosphate (R01016, EC 4.2.3.3). Catalysed by methylglyoxal synthase: AFK67_07455.
2-Deoxy-5-keto-D-gluconic acid 6-phosphate <=> 2-Deoxy-5-keto-D-gluconic acid. 2-Deoxy-5-keto-D-gluconic acid + ATP <=> 2-Deoxy-5-keto-D-gluconic acid 6-phosphate + ADP (R05661, EC 2.7.1.92). Catalysed by 5-dehydro-2-deoxygluconokinase: AFK67_04515.
D-Ribulose 5-phosphate <=> D-Ribulose. ATP + D-Ribulose <=> ADP + D-Ribulose 5-phosphate (R01526, EC 2.7.1.16). Catalysed by L-ribulokinase: AFK67_03515.
GTP <=> GMP. GTP + H2O <=> GMP + Diphosphate (R00426, EC 3.6.1.9). Catalysed by nucleoside triphosphate diphosphatase: mazG.
GTP <=> Guanosine 3'-diphosphate 5'-triphosphate. ATP + GTP <=> AMP + Guanosine 3'-diphosphate 5'-triphosphate (R00429, EC 2.7.6.5). Catalysed by GTP pyrophosphokinase: relA (AFK67_16525); GTP diphosphokinase / guanosine-3',5'-bis(diphosphate) 3'-diphosphatase: AFK67_20310.
Guanosine 3'-diphosphate 5'-triphosphate <=> Guanosine 3',5'-bis(diphosphate). Guanosine 3'-diphosphate 5'-triphosphate + H2O <=> Guanosine 3',5'-bis(diphosphate) + Orthophosphate (R03409, EC 3.6.1.11, 3.6.1.40). Catalysed by exopolyphosphatase / guanosine-5'-triphosphate,3'-diphosphate pyrophosphatase: AFK67_01220, AFK67_15065.
Guanosine 3',5'-bis(diphosphate) <=> GDP. Guanosine 3',5'-bis(diphosphate) + H2O <=> GDP + Diphosphate (R00336, EC 3.1.7.2). Catalysed by GTP diphosphokinase / guanosine-3',5'-bis(diphosphate) 3'-diphosphatase: AFK67_20310.
GDP <=> GTP. GTP + Pyruvate <=> GDP + Phosphoenolpyruvate (R00430, EC 2.7.1.40). Catalysed by pyruvate kinase: AFK67_08730, AFK67_12250.
GTP <=> 3',5'-Cyclic GMP. GTP <=> 3',5'-Cyclic GMP + Diphosphate (R00434, EC 4.6.1.1). Catalysed by adenylate cyclase, class 1: cyaA (AFK67_01345).
GMP <=> Guanosine. ATP + Guanosine <=> ADP + GMP (R01228, EC 2.7.1.73). Catalysed by inosine kinase: AFK67_05400.
Guanine <=> GMP. GMP + Diphosphate <=> Guanine + 5-Phospho-alpha-D-ribose 1-diphosphate (R01229, EC 2.4.2.22, 2.4.2.8). Catalysed by hypoxanthine phosphoribosyltransferase: AFK67_03825; xanthine phosphoribosyltransferase: AFK67_04275.
Xanthine <=> Xanthosine 5'-phosphate. Xanthosine 5'-phosphate + Diphosphate <=> Xanthine + 5-Phospho-alpha-D-ribose 1-diphosphate (R02142, EC 2.4.2.22, 2.4.2.8). Catalysed by hypoxanthine phosphoribosyltransferase: AFK67_03825; xanthine phosphoribosyltransferase: AFK67_04275.
Xanthosine 5'-phosphate <=> Xanthosine. Xanthosine 5'-phosphate + H2O <=> Xanthosine + Orthophosphate (R02719, EC 3.1.3.5). Catalysed by 5'-nucleotidase: AFK67_06135; 5'/3'-nucleotidase: surE; 5'-nucleotidase / UDP-sugar diphosphatase: ushA.
Xanthosine <=> Xanthine. Xanthosine + Orthophosphate <=> Xanthine + alpha-D-Ribose 1-phosphate (R02297, EC 2.4.2.1). Catalysed by purine-nucleoside phosphorylase: deoD; purine/pyrimidine-nucleoside phosphorylase: AFK67_04850.
dGTP <=> dGMP. dGTP + H2O <=> dGMP + Diphosphate (R01855, EC 3.6.1.-). Catalysed by XTP/dITP diphosphohydrolase: AFK67_17135.
dGTP <=> Deoxyguanosine. dGTP + H2O <=> Deoxyguanosine + Triphosphate (R01856, EC 3.1.5.1). Catalysed by dGTPase: dgt (AFK67_03965).
Deoxyguanosine <=> dGMP. dGMP + H2O <=> Deoxyguanosine + Orthophosphate (R01968, EC 3.1.3.5, 3.1.3.89). Catalysed by 5'-nucleotidase: AFK67_06135; 5'/3'-nucleotidase: surE; 5'-deoxynucleotidase: AFK67_14225; 5'-nucleotidase / UDP-sugar diphosphatase: ushA.
Deoxyguanosine <=> Guanine. Deoxyguanosine + Orthophosphate <=> Guanine + 2-Deoxy-D-ribose 1-phosphate (R01969, EC 2.4.2.1). Catalysed by purine-nucleoside phosphorylase: deoD.
GTP <=> dGTP. GTP + Formate <=> dGTP + CO2 + H2O (R11633, EC 1.1.98.6). Catalysed by ribonucleoside-triphosphate reductase (formate): AFK67_17690.
Dihydrofolate <=> Folate. Dihydrofolate + NAD+ <=> Folate + NADH + H+ (R02235, EC 1.5.1.3). Catalysed by dihydrofolate reductase: folA.
Folate <=> Tetrahydrofolate. Tetrahydrofolate + 2 NAD+ <=> Folate + 2 NADH + 2 H+ (R00937, EC 1.5.1.3). Catalysed by dihydrofolate reductase: folA.
Tetrahydrofolate <=> 10-Formyltetrahydrofolate. 10-Formyltetrahydrofolate + H2O <=> Formate + Tetrahydrofolate (R00944, EC 3.5.1.10). Catalysed by formyltetrahydrofolate deformylase: AFK67_11085.
Folinic acid <=> 5,10-Methenyltetrahydrofolate. ATP + Folinic acid + H+ <=> ADP + Orthophosphate + 5,10-Methenyltetrahydrofolate (R02301, EC 6.3.3.2). Catalysed by 5-formyltetrahydrofolate cyclo-ligase: AFK67_16985.
Tetrahydrofolate <=> 10-Formyltetrahydrofolate. L-Methionyl-tRNA + 10-Formyltetrahydrofolate <=> Tetrahydrofolate + N-Formylmethionyl-tRNA (R03940, EC 2.1.2.9). Catalysed by methionyl-tRNA formyltransferase: fmt (AFK67_18690).
Tetrahydrofolate <=> 5,10-Methenyltetrahydrofolate. 5'-Phosphoribosylglycinamide + 5,10-Methenyltetrahydrofolate + H2O <=> 5'-Phosphoribosyl-N-formylglycinamide + Tetrahydrofolate (R04326, EC 2.1.2.2). Catalysed by phosphoribosylglycinamide formyltransferase 1: purN.
Folate <=> Tetrahydrofolate. Tetrahydrofolate + 2 NADP+ <=> Folate + 2 NADPH + 2 H+ (R00940, EC 1.5.1.3). Catalysed by dihydrofolate reductase: folA.
Dihydrofolate <=> Folate. Dihydrofolate + NADP+ <=> Folate + NADPH + H+ (R02236, EC 1.5.1.3). Catalysed by dihydrofolate reductase: folA.
Thiosulfate <=> Sulfite. Thiosulfate + Cyanide ion <=> Sulfite + Thiocyanate (R01931, EC 2.8.1.1). Catalysed by thiosulfate/3-mercaptopyruvate sulfurtransferase: sseA; thiosulfate sulfurtransferase: glpE (AFK67_19245).
P1,P4-Bis(5'-adenosyl)tetraphosphate <=> ADP. P1,P4-Bis(5'-adenosyl)tetraphosphate + H2O <=> 2 ADP (R00125, EC 3.6.1.41). Catalysed by bis(5'-nucleosyl)-tetraphosphatase (symmetrical): apaH (AFK67_03455).
AMP <=> Adenine. AMP + H2O <=> Adenine + D-Ribose 5-phosphate (R00182, EC 3.2.2.4). Catalysed by AMP nucleosidase: AFK67_12980; pyrimidine/purine-5'-nucleotide nucleosidase: AFK67_16570.
Adenosine <=> Adenine. Adenosine + Orthophosphate <=> Adenine + alpha-D-Ribose 1-phosphate (R01561, EC 2.4.2.1). Catalysed by purine-nucleoside phosphorylase: deoD; purine-nucleoside/S-methyl-5'-thioadenosine phosphorylase / adenosine deaminase: AFK67_15510; purine/pyrimidine-nucleoside phosphorylase: AFK67_04850.
AMP <=> Adenine. AMP + Diphosphate <=> Adenine + 5-Phospho-alpha-D-ribose 1-diphosphate (R00190, EC 2.4.2.7). Catalysed by adenine phosphoribosyltransferase: AFK67_05350.
ATP <=> AMP. ATP + H2O <=> AMP + Diphosphate (R00087, EC 3.6.1.9). Catalysed by nucleoside triphosphate diphosphatase: mazG.
ATP <=> 3',5'-Cyclic AMP. ATP <=> 3',5'-Cyclic AMP + Diphosphate (R00089, EC 4.6.1.1). Catalysed by adenylate cyclase, class 1: cyaA.
3',5'-Cyclic AMP <=> AMP. 3',5'-Cyclic AMP + H2O <=> AMP (R00191, EC 3.1.4.53). Catalysed by 3',5'-cyclic-AMP phosphodiesterase: AFK67_17235, AFK67_21285.
dATP <=> dADP. dATP + Pyruvate <=> dADP + Phosphoenolpyruvate (R01138, EC 2.7.1.40). Catalysed by pyruvate kinase: AFK67_08730, AFK67_12250.
dADP <=> dAMP. ATP + dAMP <=> ADP + dADP (R01547, EC 2.7.4.3). Catalysed by adenylate kinase: adk.
dAMP <=> Deoxyadenosine. dAMP + H2O <=> Deoxyadenosine + Orthophosphate (R02088, EC 3.1.3.5, 3.1.3.89). Catalysed by 5'-nucleotidase: AFK67_06135; 5'/3'-nucleotidase: surE; 5'-deoxynucleotidase: AFK67_14225; 5'-nucleotidase / UDP-sugar diphosphatase: ushA.
Deoxyadenosine <=> Deoxyinosine. Deoxyadenosine + H2O <=> Deoxyinosine + Ammonia (R02556, EC 3.5.4.4). Catalysed by adenosine deaminase: AFK67_09285.
Deoxyadenosine <=> Adenine. Deoxyadenosine + Orthophosphate <=> Adenine + 2-Deoxy-D-ribose 1-phosphate (R02557, EC 2.4.2.1). Catalysed by purine-nucleoside phosphorylase: deoD.
ATP <=> dATP. ATP + Formate <=> dATP + CO2 + H2O (R11634, EC 1.1.98.6). Catalysed by ribonucleoside-triphosphate reductase (formate): AFK67_17690.
Methanesulfonic acid <=> Sulfite. Methanesulfonic acid + Reduced FMN + Oxygen <=> FMN + Sulfite + H2O + Formaldehyde (R10206, EC 1.14.14.34, 1.14.14.5). Catalysed by FMN reductase: AFK67_07365; alkanesulfonate monooxygenase: AFK67_07355.
Dimethyl sulfide <=> Dimethyl sulfoxide. Dimethyl sulfide + Menaquinone + H2O <=> Dimethyl sulfoxide + Menaquinol (R09501, EC 1.8.5.3). Catalysed by anaerobic dimethyl sulfoxide reductase subunit A: AFK67_10215; anaerobic dimethyl sulfoxide reductase subunit B: AFK67_10220.
L-Methionine <=> L-Methionine S-oxide. L-Methionine + Thioredoxin disulfide + H2O <=> L-Methionine S-oxide + Thioredoxin (R02025, EC 1.8.4.14). Catalysed by L-methionine (R)-S-oxide reductase: AFK67_11800.
Cob(I)yrinate a,c diamide <=> Adenosyl cobyrinate a,c diamide. Cob(I)yrinate a,c diamide + ATP <=> Adenosyl cobyrinate a,c diamide + Triphosphate (R05220, EC 2.5.1.17). Catalysed by cob(I)alamin adenosyltransferase: AFK67_10905.
1-(5'-Phosphoribosyl)-5-amino-4-imidazolecarboxamide <=> 5-Amino-4-imidazolecarboxyamide. 1-(5'-Phosphoribosyl)-5-amino-4-imidazolecarboxamide + Diphosphate <=> 5-Amino-4-imidazolecarboxyamide + 5-Phospho-alpha-D-ribose 1-diphosphate (R04378, EC 2.4.2.7). Catalysed by adenine phosphoribosyltransferase: AFK67_05350.
IMP <=> Inosine. ATP + Inosine <=> ADP + IMP (R01131, EC 2.7.1.73). Catalysed by inosine kinase: AFK67_05400.
Hypoxanthine <=> Deoxyinosine. Deoxyinosine + Orthophosphate <=> Hypoxanthine + 2-Deoxy-D-ribose 1-phosphate (R02748, EC 2.4.2.1). Catalysed by purine-nucleoside phosphorylase: deoD.
IMP <=> Hypoxanthine. IMP + Diphosphate <=> Hypoxanthine + 5-Phospho-alpha-D-ribose 1-diphosphate (R01132, EC 2.4.2.8). Catalysed by hypoxanthine phosphoribosyltransferase: AFK67_03825.
IMP <=> GMP. IMP + Ammonia + NADP+ <=> GMP + NADPH + H+ (R01134, EC 1.7.1.7). Catalysed by GMP reductase: AFK67_03715.
Dimethylallyl diphosphate <=> tRNA containing 6-isopentenyladenosine. Dimethylallyl diphosphate + tRNA adenine <=> Diphosphate + tRNA containing 6-isopentenyladenosine (R01122, EC 2.5.1.75). Catalysed by tRNA dimethylallyltransferase: miaA (AFK67_18060).
3-Methyl-2-oxobutanoic acid <=> L-Valine. L-Valine + Pyruvate <=> 3-Methyl-2-oxobutanoic acid + L-Alanine (R01215, EC 2.6.1.66). Catalysed by valine--pyruvate aminotransferase: avtA (AFK67_19970); alanine-synthesizing transaminase: AFK67_14220.
2-Oxobutanoate <=> Propanoyl-CoA. 2-Oxobutanoate + CoA <=> Propanoyl-CoA + Formate (R06987, EC 2.3.1.54). Catalysed by formate C-acetyltransferase: AFK67_07185.
alpha-D-Glucose <=> D-Fructose (R00878, EC 5.3.1.5). Catalysed by xylose isomerase: AFK67_19935.
D-Fructose <=> D-Fructose 6-phosphate. ATP + D-Fructose <=> ADP + D-Fructose 6-phosphate (R00760, EC 2.7.1.4). Catalysed by fructokinase: AFK67_02430, AFK67_04860.
D-Fructose 1-phosphate <=> Glycerone phosphate. D-Fructose 1-phosphate <=> Glycerone phosphate + D-Glyceraldehyde (R02568, EC 4.1.2.13). Catalysed by fructose-bisphosphate aldolase, class II: AFK67_17020; fructose-bisphosphate aldolase, class I: AFK67_13380.
D-Fructose 1-phosphate <=> D-Fructose 1,6-bisphosphate. ATP + D-Fructose 1-phosphate <=> ADP + D-Fructose 1,6-bisphosphate (R13203, EC 2.7.1.56). Catalysed by 1-phosphofructokinase: fruK (AFK67_13600).
D-Mannose <=> D-Mannose 6-phosphate. Protein N(pi)-phospho-L-histidine + D-Mannose <=> Protein histidine + D-Mannose 6-phosphate (R02630, EC 2.7.1.191). Catalysed by mannose PTS system EIIAB component: AFK67_11725; mannose PTS system EIIC component: AFK67_11730; mannose PTS system EIID component: AFK67_11735.
D-Fructose <=> D-Fructose 1-phosphate. Protein N(pi)-phospho-L-histidine + D-Fructose <=> Protein histidine + D-Fructose 1-phosphate (R03232, EC 2.7.1.202). Catalysed by fructose PTS system EIIBC or EIIC component: AFK67_13595.
alpha-D-Glucose <=> beta-D-Glucose (R01602, EC 5.1.3.3). Catalysed by aldose 1-epimerase: galM.
beta-D-Glucose <=> beta-D-Glucose 6-phosphate. ATP + beta-D-Glucose <=> ADP + beta-D-Glucose 6-phosphate (R01600, EC 2.7.1.2). Catalysed by glucokinase: glk.
alpha-D-Glucose 6-phosphate <=> alpha-D-Glucose. Protein N(pi)-phospho-L-histidine + D-Glucose <=> Protein histidine + alpha-D-Glucose 6-phosphate (R02738, EC 2.7.1.199). Catalysed by sugar PTS system EIIA component: AFK67_14740; glucose PTS system EIICB or EIICBA component: AFK67_08005; maltose/glucose PTS system EIICB component: AFK67_09295, AFK67_15155, AFK67_16495; glucose PTS system EIICBA or EIICB component: AFK67_05540.
CTP <=> CMP. CTP + H2O <=> CMP + Diphosphate (R00515, EC 3.6.1.65, 3.6.1.9, 3.6.1.-). Catalysed by nucleoside triphosphate diphosphatase: mazG; nucleoside triphosphate pyrophosphatase: AFK67_01920; (d)CTP diphosphatase: AFK67_08405.
CMP <=> Cytosine. CMP + H2O <=> Cytosine + D-Ribose 5-phosphate (R00510, EC 3.2.2.10). Catalysed by pyrimidine/purine-5'-nucleotide nucleosidase: AFK67_16570.
CMP <=> Cytidine. CMP + H2O <=> Cytidine + Orthophosphate (R00511, EC 3.1.3.5, 3.1.3.-). Catalysed by 5'-nucleotidase: AFK67_06135; 5'/3'-nucleotidase: surE; pyrimidine 5'-nucleotidase: AFK67_03075; 5'-nucleotidase / UDP-sugar diphosphatase: ushA.
Cytidine <=> Uridine. Cytidine + H2O <=> Uridine + Ammonia (R01878, EC 3.5.4.5). Catalysed by cytidine deaminase: AFK67_13520.
Uridine <=> Uracil. Uridine + H2O <=> Uracil + D-Ribose (R01080, EC 3.2.2.3, 3.2.2.8). Catalysed by non-specific riboncleoside hydrolase: AFK67_03390.
Uracil <=> Cytosine. Cytosine + H2O <=> Uracil + Ammonia (R00974, EC 3.5.4.1). Catalysed by cytosine/creatinine deaminase: AFK67_02945.
Cytidine <=> Cytosine. Cytidine + H2O <=> Cytosine + D-Ribose (R02137, EC 3.2.2.8). Catalysed by non-specific riboncleoside hydrolase: AFK67_03390.
Cytidine <=> Cytosine. Cytidine + Orthophosphate <=> Cytosine + alpha-D-Ribose 1-phosphate (R02296, EC 2.4.2.2). Catalysed by purine/pyrimidine-nucleoside phosphorylase: AFK67_04850.
CMP <=> Cytidine. ATP + Cytidine <=> ADP + CMP (R00513, EC 2.7.1.48). Catalysed by uridine kinase: AFK67_13310.
CMP <=> Cytidine. UTP + Cytidine <=> UDP + CMP (R00516). Catalysed by uridine kinase: AFK67_13310.
CMP <=> Cytidine. GTP + Cytidine <=> GDP + CMP (R00517, EC 2.7.1.48). Catalysed by uridine kinase: AFK67_13310.
CMP <=> Cytidine. dATP + Cytidine <=> dADP + CMP (R01548). Catalysed by uridine kinase: AFK67_13310.
CMP <=> Cytidine. dGTP + Cytidine <=> dGDP + CMP (R02091). Catalysed by uridine kinase: AFK67_13310.
CMP <=> Cytidine. dCTP + Cytidine <=> dCDP + CMP (R02371). Catalysed by uridine kinase: AFK67_13310.
CMP <=> Cytidine. dUTP + Cytidine <=> dUDP + CMP (R02372). Catalysed by uridine kinase: AFK67_13310.
CDP <=> CMP. ATP + CMP <=> ADP + CDP (R00512, EC 2.7.4.25). Catalysed by CMP/dCMP kinase: cmk (AFK67_07220).
dCTP <=> dCMP. dCTP + H2O <=> dCMP + Diphosphate (R01668, EC 3.6.1.65). Catalysed by (d)CTP diphosphatase: AFK67_08405.
dCTP <=> dUTP. dCTP + H2O <=> dUTP + Ammonia (R02325, EC 3.5.4.13). Catalysed by dCTP deaminase: AFK67_13305.
dUDP <=> dUMP. ATP + dUMP <=> ADP + dUDP (R02098, EC 2.7.4.9). Catalysed by dTMP kinase: AFK67_07990.
dUTP <=> UTP. UTP + Formate <=> dUTP + CO2 + H2O (R11635, EC 1.1.98.6). Catalysed by ribonucleoside-triphosphate reductase (formate): AFK67_17690.
CTP <=> dCTP. CTP + Formate <=> dCTP + CO2 + H2O (R11636, EC 1.1.98.6). Catalysed by ribonucleoside-triphosphate reductase (formate): AFK67_17690.
L-Serine <=> D-Serine (R00589, EC 5.1.1.10). Catalysed by amino-acid racemase: AFK67_16785.
L-Serine <=> Dehydroalanine. L-Serine <=> Dehydroalanine + H2O (R00590, EC 4.3.1.17). Catalysed by L-serine dehydratase: AFK67_11710, AFK67_16580.
L-Serine <=> L-Cysteine. L-Serine + Hydrogen sulfide <=> L-Cysteine + H2O (R00891, EC 4.2.1.22). Catalysed by cystathionine beta-synthase: AFK67_05500.
L-Serine <=> 5,10-Methylenetetrahydromethanopterin. L-Serine + 5,6,7,8-Tetrahydromethanopterin <=> 5,10-Methylenetetrahydromethanopterin + Glycine + H2O (R09099, EC 2.1.2.1). Catalysed by glycine hydroxymethyltransferase: AFK67_15275.
Chitobiose <=> N-Acetyl-D-glucosamine. Chitobiose + H2O <=> 2 N-Acetyl-D-glucosamine (R00022, EC 3.2.1.52). Catalysed by beta-N-acetylhexosaminidase: AFK67_08035; hexosaminidase: AFK67_06175.
Uroporphyrinogen I <=> Coproporphyrinogen I. Uroporphyrinogen I <=> Coproporphyrinogen I + 4 CO2 (R04972, EC 4.1.1.37). Catalysed by uroporphyrinogen decarboxylase: hemE.
Heme <=> Heme O. Heme + H2O + trans,trans-Farnesyl diphosphate <=> Heme O + Diphosphate (R07411, EC 2.5.1.141). Catalysed by heme o synthase: AFK67_05025.
Hydroxyproline <=> L-1-Pyrroline-3-hydroxy-5-carboxylate. Hydroxyproline + NAD+ <=> L-1-Pyrroline-3-hydroxy-5-carboxylate + NADH + H+ (R03291, EC 1.5.1.2). Catalysed by pyrroline-5-carboxylate reductase: AFK67_04810.
Hydroxyproline <=> L-1-Pyrroline-3-hydroxy-5-carboxylate. Hydroxyproline + NADP+ <=> L-1-Pyrroline-3-hydroxy-5-carboxylate + NADPH + H+ (R03293, EC 1.5.1.2). Catalysed by pyrroline-5-carboxylate reductase: AFK67_04810.
alpha-D-Ribose 1-phosphate <=> D-Ribose 5-phosphate (R01057, EC 5.4.2.2, 5.4.2.7). Catalysed by phosphoglucomutase: AFK67_06210; phosphopentomutase: AFK67_03115.
UMP <=> UTP. UTP + H2O <=> UMP + Diphosphate (R00662, EC 3.6.1.9, 3.6.1.-). Catalysed by nucleoside triphosphate diphosphatase: mazG; nucleoside triphosphate pyrophosphatase: AFK67_01920; UTP pyrophosphatase: AFK67_02525.
UMP <=> Uridine. UMP + H2O <=> Uridine + Orthophosphate (R00963, EC 3.1.3.5, 3.1.3.-). Catalysed by 5'-nucleotidase: AFK67_06135; 5'/3'-nucleotidase: surE; pyrimidine 5'-nucleotidase: AFK67_03075; 5'-nucleotidase / UDP-sugar diphosphatase: ushA.
UMP <=> Uracil. UMP + Diphosphate <=> Uracil + 5-Phospho-alpha-D-ribose 1-diphosphate (R00966, EC 2.4.2.9). Catalysed by uracil phosphoribosyltransferase: upp (AFK67_15045).
UMP <=> Uridine. UTP + Uridine <=> UDP + UMP (R00967). Catalysed by uridine kinase: AFK67_13310.
UMP <=> Uridine. GTP + Uridine <=> GDP + UMP (R00968, EC 2.7.1.48). Catalysed by uridine kinase: AFK67_13310.
UMP <=> Uridine. ITP + Uridine <=> IDP + UMP (R00970). Catalysed by uridine kinase: AFK67_13310.
UMP <=> Uridine. dGTP + Uridine <=> dGDP + UMP (R01880). Catalysed by uridine kinase: AFK67_13310.
UMP <=> Uridine. dTTP + Uridine <=> dTDP + UMP (R02097). Catalysed by uridine kinase: AFK67_13310.
UMP <=> Uridine. dCTP + Uridine <=> dCDP + UMP (R02327). Catalysed by uridine kinase: AFK67_13310.
UMP <=> Uridine. dUTP + Uridine <=> dUDP + UMP (R02332). Catalysed by uridine kinase: AFK67_13310.
UMP <=> Uracil. UMP + H2O <=> Uracil + D-Ribose 5-phosphate (R12955, EC 3.2.2.10). Catalysed by pyrimidine/purine-5'-nucleotide nucleosidase: AFK67_16570.
Riboflavin <=> FMN. FMN + H2O <=> Riboflavin + Orthophosphate (R00548, EC 3.1.3.102). Catalysed by FMN hydrolase / 5-amino-6-(5-phospho-D-ribitylamino)uracil phosphatase: AFK67_06890; FMN hydrolase / 5-amino-6-(5-phospho-D-ribitylamino)uracil phosphatase: AFK67_01375.
Thiamin diphosphate <=> Thiamin monophosphate. Thiamin diphosphate + H2O <=> Thiamin monophosphate + Orthophosphate (R00615, EC 3.6.1.-). Catalysed by ribosome biogenesis GTPase / thiamine phosphate phosphatase: AFK67_18110.
Thiamin diphosphate <=> Thiamin triphosphate. Thiamin diphosphate + ADP <=> Thiamin triphosphate + AMP (R11319, EC 2.7.4.3). Catalysed by adenylate kinase: adk.
Inositol 1-phosphate <=> myo-Inositol. Inositol 1-phosphate + H2O <=> myo-Inositol + Orthophosphate (R01185, EC 3.1.3.25). Catalysed by myo-inositol-1(or 4)-monophosphatase: AFK67_15240.
myo-Inositol <=> 2,4,6/3,5-Pentahydroxycyclohexanone. myo-Inositol + NAD+ <=> 2,4,6/3,5-Pentahydroxycyclohexanone + NADH + H+ (R01183, EC 1.1.1.18). Catalysed by myo-inositol 2-dehydrogenase / D-chiro-inositol 1-dehydrogenase: AFK67_04525.
2,4,6/3,5-Pentahydroxycyclohexanone <=> 3D-3,5/4-Trihydroxycyclohexane-1,2-dione. 2,4,6/3,5-Pentahydroxycyclohexanone <=> 3D-3,5/4-Trihydroxycyclohexane-1,2-dione + H2O (R02782, EC 4.2.1.44). Catalysed by inosose dehydratase: AFK67_04535.
3D-3,5/4-Trihydroxycyclohexane-1,2-dione <=> 5-Deoxy-D-glucuronate. 3D-3,5/4-Trihydroxycyclohexane-1,2-dione + H2O <=> 5-Deoxy-D-glucuronate (R08603, EC 3.7.1.22). Catalysed by 3D-(3,5/4)-trihydroxycyclohexane-1,2-dione acylhydrolase (decyclizing): AFK67_04520.
5-Deoxy-D-glucuronate <=> 2-Deoxy-5-keto-D-gluconic acid (R08503, EC 5.3.1.30). Catalysed by 5-deoxy-glucuronate isomerase: AFK67_04505.
Menaquinone <=> Menaquinol. Menaquinone + H+ + NADH <=> Menaquinol + NAD+ (R02964, EC 1.6.5.2). Catalysed by NAD(P)H dehydrogenase (quinone): AFK67_11445; NAD(P)H dehydrogenase (quinone): AFK67_07545; NAD(P)H dehydrogenase (quinone): AFK67_17905.
2-Polyprenyl-6-methoxyphenol <=> 2-Polyprenyl-6-methoxy-1,4-benzoquinone. 2-Polyprenyl-6-methoxyphenol + Oxygen <=> 2-Polyprenyl-6-methoxy-1,4-benzoquinone + H2O (R08773, EC 1.14.13.-). Catalysed by 2-octaprenyl-6-methoxyphenol hydroxylase: AFK67_16965.
2-Polyprenyl-6-methoxy-1,4-benzoquinone <=> 2-Polyprenyl-3-methyl-6-methoxy-1,4-benzoquinone. 2-Polyprenyl-6-methoxy-1,4-benzoquinone + S-Adenosyl-L-methionine <=> 2-Polyprenyl-3-methyl-6-methoxy-1,4-benzoquinone + S-Adenosyl-L-homocysteine (R08774). Catalysed by demethylmenaquinone methyltransferase / 2-methoxy-6-polyprenyl-1,4-benzoquinol methylase: ubiE.
2-Polyprenyl-3-methyl-6-methoxy-1,4-benzoquinone <=> 2-Polyprenyl-3-methyl-5-hydroxy-6-methoxy-1,4-benzoquinone. 2-Polyprenyl-3-methyl-6-methoxy-1,4-benzoquinone + Reduced acceptor + Oxygen <=> 2-Polyprenyl-3-methyl-5-hydroxy-6-methoxy-1,4-benzoquinone + Acceptor + H2O (R08775, EC 1.14.13.-). Catalysed by 3-demethoxyubiquinol 3-hydroxylase: ubiF.
Links Ubiquinol and Ubiquinone. 2 Ubiquinol + Oxygen + 4 H+ <=> 2 Ubiquinone + 2 H2O + 4 H+ (R11325, EC 7.1.1.7). Catalysed by cytochrome bd ubiquinol oxidase subunit I: AFK67_04680, AFK67_06355, AFK67_09465; cytochrome bd ubiquinol oxidase subunit II: AFK67_04675, AFK67_06360, AFK67_09460.
Links Ubiquinol and Ubiquinone. 2 Ubiquinol + Oxygen + 8 H+ <=> 2 Ubiquinone + 2 H2O + 8 H+ (R11335, EC 7.1.1.3). Catalysed by cytochrome o ubiquinol oxidase subunit II: AFK67_05045; cytochrome o ubiquinol oxidase subunit I: AFK67_05040.
L-Homocysteine <=> L-Methionine. S-Methyl-L-methionine + L-Homocysteine <=> 2 L-Methionine (R11063, EC 2.1.1.10). Catalysed by homocysteine S-methyltransferase: AFK67_04700.
meso-2,6-Diaminoheptanedioate <=> UDP-N-acetylmuramoyl-L-alanyl-gamma-D-glutamyl-meso-2,6-diaminopimelate. ATP + UDP-N-acetylmuramoyl-L-alanyl-D-glutamate + meso-2,6-Diaminoheptanedioate <=> ADP + Orthophosphate + UDP-N-acetylmuramoyl-L-alanyl-gamma-D-glutamyl-meso-2,6-diaminopimelate (R02788, EC 6.3.2.13). Catalysed by UDP-N-acetylmuramoyl-L-alanyl-D-glutamate--2,6-diaminopimelate ligase: murE (AFK67_03625).
UDP-N-acetylmuramoyl-L-alanyl-gamma-D-glutamyl-meso-2,6-diaminopimelate <=> UDP-N-acetylmuramoyl-L-alanyl-D-glutamyl-6-carboxy-L-lysyl-D-alanyl-D-alanine. ATP + UDP-N-acetylmuramoyl-L-alanyl-gamma-D-glutamyl-meso-2,6-diaminopimelate + D-Alanyl-D-alanine <=> ADP + Orthophosphate + UDP-N-acetylmuramoyl-L-alanyl-D-glutamyl-6-carboxy-L-lysyl-D-alanyl-D-alanine (R04617, EC 6.3.2.10). Catalysed by UDP-N-acetylmuramoyl-tripeptide--D-alanyl-D-alanine ligase: murF (AFK67_03630).
UDP-N-acetylmuramoyl-L-alanyl-D-glutamyl-6-carboxy-L-lysyl-D-alanyl-D-alanine <=> Undecaprenyl-diphospho-N-acetylmuramoyl-L-alanyl-D-glutamyl-meso-2,6-diaminopimeloyl-D-alanyl-D-alanine. UDP-N-acetylmuramoyl-L-alanyl-D-glutamyl-6-carboxy-L-lysyl-D-alanyl-D-alanine + di-trans,poly-cis-Undecaprenyl phosphate <=> UMP + Undecaprenyl-diphospho-N-acetylmuramoyl-L-alanyl-D-glutamyl-meso-2,6-diaminopimeloyl-D-alanyl-D-alanine (R05630, EC 2.7.8.13). Catalysed by phospho-N-acetylmuramoyl-pentapeptide-transferase: mraY (AFK67_03635).
Undecaprenyl-diphospho-N-acetylmuramoyl-L-alanyl-D-glutamyl-meso-2,6-diaminopimeloyl-D-alanyl-D-alanine <=> Undecaprenyl-diphospho-N-acetylmuramoyl-(N-acetylglucosamine)-L-alanyl-D-glutamyl-meso-2,6-diaminopimeloyl-D-alanyl-D-alanine. Undecaprenyl-diphospho-N-acetylmuramoyl-L-alanyl-D-glutamyl-meso-2,6-diaminopimeloyl-D-alanyl-D-alanine + UDP-N-acetyl-alpha-D-glucosamine <=> Undecaprenyl-diphospho-N-acetylmuramoyl-(N-acetylglucosamine)-L-alanyl-D-glutamyl-meso-2,6-diaminopimeloyl-D-alanyl-D-alanine + UDP (R05032, EC 2.4.1.227). Catalysed by UDP-N-acetylglucosamine--N-acetylmuramyl-(pentapeptide) pyrophosphoryl-undecaprenol N-acetylglucosamine transferase: murG (AFK67_03650).
UDP-glucose <=> D-Glucose 1-phosphate. UDP-glucose + H2O <=> UMP + D-Glucose 1-phosphate (R00287, EC 3.6.1.9). Catalysed by nucleoside triphosphate diphosphatase: mazG.
Sucrose <=> D-Glucose + D-Fructose. Sucrose + H2O <=> D-Fructose + D-Glucose (R00801, EC 3.2.1.20, 3.2.1.26). Catalysed by alpha-glucosidase: AFK67_04895, AFK67_05925, AFK67_06805; beta-fructofuranosidase: AFK67_02415.
alpha,alpha-Trehalose <=> D-Glucose. alpha,alpha-Trehalose + H2O <=> 2 D-Glucose (R00010, EC 3.2.1.28). Catalysed by alpha,alpha-trehalase: treF (AFK67_09975), treA (AFK67_11500).
UDP-glucose <=> alpha,alpha'-Trehalose 6-phosphate. UDP-glucose + alpha-D-Glucose 6-phosphate <=> UDP + alpha,alpha'-Trehalose 6-phosphate (R02737, EC 2.4.1.15). Catalysed by trehalose 6-phosphate synthase: AFK67_12505, AFK67_19620.
alpha,alpha'-Trehalose 6-phosphate <=> D-Glucose. H2O + alpha,alpha'-Trehalose 6-phosphate <=> D-Glucose + D-Glucose 6-phosphate (R00837, EC 3.2.1.122, 3.2.1.93). Catalysed by trehalose-6-phosphate hydrolase: AFK67_17675; maltose-6'-phosphate glucosidase: AFK67_00365, AFK67_15160.
alpha,alpha'-Trehalose 6-phosphate <=> alpha,alpha-Trehalose. alpha,alpha'-Trehalose 6-phosphate + H2O <=> alpha,alpha-Trehalose + Orthophosphate (R02778, EC 3.1.3.12). Catalysed by trehalose 6-phosphate phosphatase: AFK67_12510.
UDP-glucose <=> Cellulose. UDP-glucose + Cellulose <=> UDP + Cellulose (R02889, EC 2.4.1.12). Catalysed by cellulose synthase (UDP-forming): bcsA (AFK67_19745).
Cellobiose <=> D-Glucose. Cellobiose + H2O <=> 2 D-Glucose (R00306, EC 3.2.1.21). Catalysed by beta-glucosidase: AFK67_13460.
Cellodextrin <=> Cellobiose. Cellodextrin + (n-2) H2O <=> (n-2) D-Glucose + Cellobiose (R02887, EC 3.2.1.21). Catalysed by beta-glucosidase: AFK67_13460.
beta-D-Glucoside <=> D-Glucose. beta-D-Glucoside + H2O <=> D-Glucose + ROH (R03527, EC 3.2.1.21). Catalysed by beta-glucosidase: AFK67_13460.
L-Xylulose <=> L-Xylulose 1-phosphate. ATP + L-Xylulose <=> ADP + L-Xylulose 1-phosphate (R01902, EC 2.7.1.5). Catalysed by rhamnulokinase: AFK67_00900.
L-Xylulose 1-phosphate <=> Glycolaldehyde. L-Xylulose 1-phosphate <=> Glycerone phosphate + Glycolaldehyde (R01785, EC 4.1.2.19). Catalysed by rhamnulose-1-phosphate aldolase: AFK67_00890.
